A KEGG organism pathway
Organism: Bartonella tribocorum CIP 105476 (Prokaryotes > Bacteria > Alphaproteobacteria > Bartonella)
The steps and any description are KEGG's general ones. This genome's genes are matched to them by orthology.

Reactions:
- L-Histidine => Urocanate. L-Histidine <=> Urocanate + Ammonia (R01168, EC 4.3.1.3). Catalysed by histidine ammonia-lyase: hutH (BT_1465).
- Imidazole-4-acetaldehyde => Imidazole-4-acetate. Imidazole-4-acetaldehyde + NAD+ + H2O <=> Imidazole-4-acetate + NADH + H+ (R04065, EC 1.2.1.3). Catalysed by aldehyde dehydrogenase (NAD+): aldA (BT_0571).

Name of this pathway: Histidine metabolism - Bartonella tribocorum CIP 105476
KEGG pathway btr00340
Class: Metabolism > Amino acid metabolism
